# Thiamine metabolism - Chlamydia trachomatis B/TZ1A828/OT
KEGG pathway ctz00730
Organism: Chlamydia trachomatis B/TZ1A828/OT (Prokaryotes > Bacteria > Chlamydiota > Chlamydia)
The steps and any description are KEGG's general ones. This genome's genes are matched to them by orthology.
Class: Metabolism > Metabolism of cofactors and vitamins

Reactions:
  Thiamin diphosphate => Thiamin triphosphate. Thiamin diphosphate + ADP <=> Thiamin triphosphate + AMP (R11319, EC 2.7.4.3). Catalysed by adenylate kinase: adk (CTB_1271).
  D-Glyceraldehyde 3-phosphate + Pyruvate => 1-Deoxy-D-xylulose 5-phosphate. Pyruvate + D-Glyceraldehyde 3-phosphate <=> 1-Deoxy-D-xylulose 5-phosphate + CO2 (R05636, EC 2.2.1.7). Catalysed by 1-deoxy-D-xylulose-5-phosphate synthase: dxs (CTB_3281).
  [Enzyme]-cysteine + L-Cysteine => [Enzyme]-S-sulfanylcysteine. [Enzyme]-cysteine + L-Cysteine <=> [Enzyme]-S-sulfanylcysteine + L-Alanine (R07460, EC 2.8.1.7). Catalysed by cysteine desulfurase: CTB_2531, CTB_7261.
